Mannose Metabolism in Pseudomonas aeruginosa PAO1
Subsystem of Pseudomonas aeruginosa PAO1 SEED model (ModelSEED/ProjectNotebooks), a genome-scale metabolic model of Pseudomonas aeruginosa PAO1. It holds 3 reactions and 2 genes.

1. D-Mannose-6-phosphate ketol-isomerase (rxn00559), EC 5.3.1.8
   D-mannose-6-phosphate ⇌ D-fructose-6-phosphate  (cytosol)
   Genes: peg.3551

2. D-Mannose 6-phosphate 1,6-phosphomutase (rxn01329), EC 5.4.2.8
   D-mannose-6-phosphate ⇌ D-Mannose1-phosphate  (cytosol)
   Genes: peg.5319

3. GDP:D-mannose-1-phosphate guanylyltransferase (rxn00640), EC 2.7.7.22
   GDP + D-Mannose1-phosphate ⇌ Phosphate + H+ + GDP-mannose  (cytosol)
   Genes: peg.3551

Genes: peg.3551, peg.5319